A KEGG organism pathway
Organism: Pseudomonas sp. KUIN-1 (Prokaryotes > Bacteria > other Gammaproteobacteria > Pseudomonas)
The steps and any description are KEGG's general ones. This genome's genes are matched to them by orthology.

Reaction sequence 1
1. Oxaloacetate + Propanoyl-CoA <=> 2-Methylcitrate. 2-Methylcitrate + CoA <=> Propanoyl-CoA + Oxaloacetate + H2O (R00931, EC 2.3.3.5). Catalysed by 2-methylcitrate synthase: KUIN1_20740.
2. 2-Methylcitrate => 2-Methyl-trans-aconitate. 2-Methylcitrate <=> 2-Methyl-trans-aconitate + H2O (R11263, EC 4.2.1.117). Catalysed by 2-methylcitrate dehydratase (2-methyl-trans-aconitate forming): KUIN1_20750.
3. 2-Methyl-trans-aconitate <=> (Z)-But-2-ene-1,2,3-tricarboxylate (R11264, EC 5.3.3.-). Catalysed by 2-methylaconitate isomerase: KUIN1_20760.
4. (Z)-But-2-ene-1,2,3-tricarboxylate <=> (2S,3R)-3-Hydroxybutane-1,2,3-tricarboxylate. (2S,3R)-3-Hydroxybutane-1,2,3-tricarboxylate <=> (Z)-But-2-ene-1,2,3-tricarboxylate + H2O (R04425, EC 4.2.1.99). Catalysed by aconitate hydratase 2 / 2-methylisocitrate dehydratase: KUIN1_17120.
5. (2S,3R)-3-Hydroxybutane-1,2,3-tricarboxylate <=> Succinate. (2S,3R)-3-Hydroxybutane-1,2,3-tricarboxylate <=> Pyruvate + Succinate (R00409, EC 4.1.3.30). Catalysed by methylisocitrate lyase: prpB (KUIN1_20730).
6. Succinate => Fumarate. Quinone + Succinate <=> Hydroquinone + Fumarate (R02164, EC 1.3.5.1). Catalysed by succinate dehydrogenase flavoprotein subunit: KUIN1_19910; succinate dehydrogenase iron-sulfur subunit: sdhB (KUIN1_19920); succinate dehydrogenase cytochrome b subunit: KUIN1_19890; succinate dehydrogenase membrane anchor subunit: KUIN1_19900.
7. Fumarate => (S)-Malate. (S)-Malate <=> Fumarate + H2O (R01082, EC 4.2.1.2). Catalysed by fumarate hydratase, class I: KUIN1_40070; fumarate hydratase, class II: fumC (KUIN1_36250).
8. (S)-Malate => Oxaloacetate. (S)-Malate + Quinone <=> Oxaloacetate + Hydroquinone (R00361, EC 1.1.5.4). Catalysed by malate dehydrogenase (quinone): mqo_1 (KUIN1_10160), mqo_2 (KUIN1_23800).

Further reactions
  Propenoyl-CoA <=> 3-Hydroxypropionyl-CoA. 3-Hydroxypropionyl-CoA <=> Propenoyl-CoA + H2O (R03045, EC 4.2.1.17). Catalysed by enoyl-CoA hydratase: KUIN1_29490; 3-hydroxyacyl-CoA dehydrogenase / enoyl-CoA hydratase / 3-hydroxybutyryl-CoA epimerase / enoyl-CoA isomerase: fadB (KUIN1_32500).
  3-Oxopropanoate => Acetyl-CoA. 3-Oxopropanoate + CoA + NAD+ <=> Acetyl-CoA + CO2 + NADH + H+ (R00705, EC 1.2.1.18, 1.2.1.27). Catalysed by malonate-semialdehyde dehydrogenase (acetylating) / methylmalonate-semialdehyde dehydrogenase: KUIN1_32310, KUIN1_06930, KUIN1_07030.
  3-Oxopropanoate => Acetyl-CoA. 3-Oxopropanoate + CoA + NADP+ <=> Acetyl-CoA + CO2 + NADPH + H+ (R00706, EC 1.2.1.18). Catalysed by malonate-semialdehyde dehydrogenase (acetylating) / methylmalonate-semialdehyde dehydrogenase: KUIN1_32310, KUIN1_06930, KUIN1_07030.
  Propanoyl-CoA => (S)-Methylmalonyl-CoA. ATP + Propanoyl-CoA + HCO3- <=> ADP + Orthophosphate + (S)-Methylmalonyl-CoA (R01859, EC 6.4.1.3). Catalysed by acetyl-CoA/propionyl-CoA/long-chain acyl-CoA carboxylase, biotin carboxylase, biotin carboxyl carrier protein: KUIN1_05110.
  Propanoyl-CoA <=> Propionyladenylate. Propionyladenylate + CoA <=> AMP + Propanoyl-CoA (R00926, EC 6.2.1.1). Catalysed by acetyl-CoA synthetase: acsA (KUIN1_35370).
  Propionyladenylate <=> Propanoate. ATP + Propanoate <=> Diphosphate + Propionyladenylate (R01354, EC 6.2.1.1). Catalysed by acetyl-CoA synthetase: acsA.
  Propanoyl phosphate <=> Propanoyl-CoA. Propanoyl-CoA + Orthophosphate <=> Propanoyl phosphate + CoA (R00921, EC 2.3.1.8). Catalysed by phosphate acetyltransferase: KUIN1_10460.
  Enzyme N6-(dihydrolipoyl)lysine => Enzyme N6-(lipoyl)lysine. Enzyme N6-(dihydrolipoyl)lysine + NAD+ <=> Enzyme N6-(lipoyl)lysine + NADH + H+ (R07618, EC 1.8.1.4). Catalysed by dihydrolipoyl dehydrogenase: KUIN1_19950.
  Propenoyl-CoA => Propanoyl-CoA. Propanoyl-CoA + NADP+ <=> Propenoyl-CoA + NADPH + H+ (R00919, EC 1.3.1.-). Catalysed by acrylyl-CoA reductase (NADPH): KUIN1_27470.
  3-Oxopropanoate <=> beta-Alanine. L-Alanine + 3-Oxopropanoate <=> Pyruvate + beta-Alanine (R00907, EC 2.6.1.18). Catalysed by beta-alanine--pyruvate transaminase: KUIN1_06920.
  beta-Alanine <=> 3-Oxopropanoate. beta-Alanine + 2-Oxoglutarate <=> 3-Oxopropanoate + L-Glutamate (R00908, EC 2.6.1.19). Catalysed by 4-aminobutyrate aminotransferase / (S)-3-amino-2-methylpropionate transaminase / 5-aminovalerate transaminase: KUIN1_01410.
  Acetyl-CoA => Malonyl-CoA. ATP + Acetyl-CoA + HCO3- <=> ADP + Orthophosphate + Malonyl-CoA (R00742, EC 6.4.1.2). Catalysed by acetyl-CoA carboxylase, biotin carboxylase subunit: accC-1 (KUIN1_27020), KUIN1_44010; acetyl-CoA carboxylase carboxyl transferase subunit alpha: accA (KUIN1_14420); acetyl-CoA carboxylase carboxyl transferase subunit beta: accD (KUIN1_16470); acetyl-CoA carboxylase biotin carboxyl carrier protein: KUIN1_26990, KUIN1_27030, KUIN1_44000; acetyl-CoA/propionyl-CoA/long-chain acyl-CoA carboxylase, biotin carboxylase, biotin carboxyl carrier protein: KUIN1_05110.
  (S)-Methylmalonate semialdehyde => Propanoyl-CoA. (S)-Methylmalonate semialdehyde + CoA + NAD+ <=> Propanoyl-CoA + CO2 + NADH + H+ (R00935, EC 1.2.1.27). Catalysed by malonate-semialdehyde dehydrogenase (acetylating) / methylmalonate-semialdehyde dehydrogenase: KUIN1_32310, KUIN1_06930, KUIN1_07030.
  Succinate <=> Succinyl-CoA. ATP + Succinate + CoA <=> ADP + Orthophosphate + Succinyl-CoA (R00405, EC 6.2.1.5). Catalysed by succinyl-CoA synthetase alpha subunit: KUIN1_19970; succinyl-CoA synthetase beta subunit: sucC (KUIN1_19960).

The pathway described above: Propanoate metabolism - Pseudomonas sp. KUIN-1
KEGG pathway psku00640
Class: Metabolism > Carbohydrate metabolism

Modules complete in this genome
  Methylcitrate cycle (M00982)
